# Sulfur relay system - Thermosynechococcus sp. CL-1
KEGG pathway thec04122
Organism: Thermosynechococcus sp. CL-1 (Prokaryotes > Bacteria > Cyanobacteriota > Thermosynechococcus)
Genes are placed on KEGG's reference pathway by orthology. The organism may not use every step.
Only part of this genome's gene assignments is listed here.
Class: Genetic Information Processing > Folding, sorting and degradation

[Genes]
  mnmA (FFX45_04375): tRNA-uridine 2-sulfurtransferase [K00566; EC 2.8.1.13]
  thiS (FFX45_01975): sulfur carrier protein [K03154]
  moaC (FFX45_09255): cyclic pyranopterin monophosphate synthase [K03637; EC 4.6.1.17]
  moaA (FFX45_09250): GTP 3',8-cyclase [K03639; EC 4.1.99.22]
  moeB (FFX45_09385): sulfur-carrier protein adenylyltransferase/sulfurtransferase [K21147; EC 2.7.7.80, 2.7.7.-, 2.8.1.11, 2.8.1.-]
